SRR9275534.asm1 (Gibbons-Lab/2021_microbiome_course_data): Valine, leucine, and isoleucine metabolism
Organism: an organism or community that the file does not name
20 reactions and 18 genes.
The model file names no subsystems; reactions are grouped by the subsystem or pathway that their identifiers have in BiGG, VMH, KEGG or MetaCyc, so a group may be only a fragment of its pathway.

1. L 3 aminoisobutyrate transaminase
   L-Alanine + (S)-Methylmalonate semialdehyde <=> L-3-Amino-isobutanoate + Pyruvate  (cytosol)
   Genes: k141_83_39

2. 2-aceto-2-hydroxybutanoate synthase, EC 2.2.1.6
   2-Oxobutanoate + H+ + Pyruvate => (S)-2-Aceto-2-hydroxybutanoate + CO2  (cytosol)
   Genes: k141_190_194 or k141_260_51 or (k141_190_194 and k141_260_51)
   Rhea 27654, 27655; KEGG R08648; MetaNetX MNXR95260

3. Ketol-acid reductoisomerase (2-Acetolactate), EC 1.1.1.86
   (S)-2-Aceto-2-hydroxybutanoate + H+ + NADPH <=> (R)-2,3-Dihydroxy-3-methylpentanoate + NADP+  (cytosol)
   Genes: k141_190_191
   Rhea 13493, 13494; MetaNetX MNXR100902

4. Dihydroxy-acid dehydratase (2,3-dihydroxy-3-methylpentanoate), EC 4.2.1.9
   (R)-2,3-Dihydroxy-3-methylpentanoate => (S)-3-Methyl-2-oxopentanoate + H2O  (cytosol)
   Genes: k141_190_195
   Rhea 27694, 27695; KEGG R05070; MetaNetX MNXR97359

5. Isoleucine transaminase, EC 2.6.1.42
   2-Oxoglutarate + L-Isoleucine <=> (S)-3-Methyl-2-oxopentanoate + L-Glutamate  (cytosol)
   Genes: k141_226_28
   Rhea 24801, 24802; KEGG R02199; MetaNetX MNXR96228

6. Leucine transaminase, EC 2.6.1.42, 2.6.1.6, 2.6.1.67
   2-Oxoglutarate + L-Leucine <=> 4-Methyl-2-oxopentanoate + L-Glutamate  (cytosol)
   Genes: k141_226_28
   Rhea 18321, 18322; KEGG R01090; MetaNetX MNXR96229

7. Valine transaminase, EC 2.6.1.42, 2.6.1.6
   2-Oxoglutarate + L-Valine <=> 3-Methyl-2-oxobutanoate + L-Glutamate  (cytosol)
   Genes: k141_201_110 or k141_226_28
   Rhea 24813, 24814; KEGG R01214; MetaNetX MNXR96230

8. 2-isopropylmalate synthase, EC 2.3.3.13
   3-Methyl-2-oxobutanoate + Acetyl-CoA + H2O => 3-Carboxy-3-hydroxy-4-methylpentanoate + CoA + H+  (cytosol)
   Genes: k141_134_186 or k141_134_189
   Rhea 21524, 21525; KEGG R01213; MetaNetX MNXR100879

9. 2-isopropylmalate hydratase, EC 4.2.1.33
   2-Isopropylmaleate + H2O <=> 3-Carboxy-3-hydroxy-4-methylpentanoate  (cytosol)
   Genes: k141_134_187 or k141_134_188 or (k141_134_187 and k141_134_188)
   Rhea 16293, 16294; KEGG R03968; MetaNetX MNXR100826

10. Acetolactate synthase, EC 2.2.1.6
   H+ + 2 Pyruvate => (S)-2-Acetolactate + CO2  (cytosol)
   Genes: k141_190_194 or k141_260_51 or (k141_190_194 and k141_260_51)
   Rhea 25249, 25250; KEGG R00226; MetaNetX MNXR95271

11. Ketol-acid reductoisomerase (2,3-dihydroxy-3-methylbutanoate), EC 1.1.1.383, 1.1.1.86
   (R)-2,3-Dihydroxy-3-methylbutanoate + NADP+ <=> (S)-2-Acetolactate + H+ + NADPH  (cytosol)
   Genes: k141_190_191
   Rhea 22068, 22069; KEGG R04439; MetaNetX MNXR97523

12. Dihydroxy-acid dehydratase (2,3-dihydroxy-3-methylbutanoate), EC 4.2.1.9
   (R)-2,3-Dihydroxy-3-methylbutanoate => 3-Methyl-2-oxobutanoate + H2O  (cytosol)
   Genes: k141_190_195
   Rhea 24809, 24810; KEGG R04441; MetaNetX MNXR97358

13. IBHH
   2 methylbutyraldehyde + NADH <=> H+ + Isobutanol + NAD+  (cytosol)
   Genes: k141_112_5

14. 3-isopropylmalate dehydrogenase, EC 1.1.1.85
   3-Carboxy-2-hydroxy-4-methylpentanoate + NAD+ => 3-Carboxy-4-methyl-2-oxopentanoate + H+ + NADH  (cytosol)
   Genes: k141_134_184 or k141_190_188
   Rhea 10892, 10893; KEGG R04426; MetaNetX MNXR100878

15. 2-Oxo-4-methyl-3-carboxypentanoate decarboxylation, EC 1.1.1.85
   3-Carboxy-4-methyl-2-oxopentanoate + H+ => 4-Methyl-2-oxopentanoate + CO2  (cytosol)
   Genes: k141_134_184 or k141_190_188 (can also be spontaneous)
   Rhea 25078, 25079; KEGG R01652; MetaNetX MNXR102180

16. 3-isopropylmalate dehydratase, EC 4.2.1.33
   3-Carboxy-2-hydroxy-4-methylpentanoate <=> 2-Isopropylmaleate + H2O  (cytosol)
   Genes: k141_134_187 or k141_134_188 or (k141_134_187 and k141_134_188)
   Rhea 10676, 10677; KEGG R04001; MetaNetX MNXR100827

17. Isovaleryl CoA synthetase
   3-Methylbutanoic acid + ATP + CoA => AMP + Isovaleryl-CoA + Diphosphate  (cytosol)
   Genes: k141_49_5

18. MB2CFO
   FAD + 2-methylbutanoyl-CoA => Trans-2-Methylbut-2-enoyl-CoA + FADH2 + 4 H+  (cytosol)
   Genes: k141_134_59

19. L-threonine deaminase, EC 4.3.1.19
   L-Threonine => 2-Oxobutanoate + Ammonium  (cytosol)
   Genes: k141_190_194 or k141_270_77 or k141_317_32
   Rhea 22108, 22109; KEGG R00996; MetaNetX MNXR104714

20. Isoleucine biosynthesi step i
   2-Oxobutanoate + Hydroxy ethyl Thiamin diphosphate => (S)-2-Aceto-2-hydroxybutanoate + Thiamine diphosphate  (cytosol)
   Genes: k141_190_194
   MetaNetX MNXR105294